JX_bin_26_pep (JianfengLiu1/Biohydrogen_GEMs_iMeta): Cofactor and Prosthetic Group Metabolism
Organism: an organism or community that the file does not name
7 reactions and 3 genes.
The model file names no subsystems; reactions are grouped by the subsystem or pathway that their identifiers have in BiGG, VMH, KEGG or MetaCyc, so a group may be only a fragment of its pathway.

reaction | equation | compartment | EC | gene rule | PMID
4-(cytidine 5'-diphospho)-2-C-methyl-D-erythritol kinase | 4-(cytidine 5'-diphospho)-2-C-methyl-D-erythritol + ATP -> 2-phospho-4-(cytidine 5'-diphospho)-2-C-methyl-D-erythritol + ADP + H+ | cytosol | - | - | -
ATP:GTP 3'-diphosphotransferase | ATP + GTP -> AMP + Guanosine 3'-diphosphate 5'-triphosphate + H+ | cytosol | 2.7.6.5 | JX_bin_26_GM000919 | -
NAD kinase | ATP + NAD+ -> ADP + NADP+ + H+ | cytosol | - | - | -
Purine-nucleoside phosphorylase | Phosphate + N Ribosylnicotinamide <-> Nicotinamide + Alpha-D-Ribose 1-phosphate + H+ | cytosol | - | JX_bin_26_GM000636 | -
Superoxide dismutase | 2 Superoxide anion + 2 H+ -> Hydrogen peroxide + O2 | cytosol | - | JX_bin_26_GM000885 | -
Thiazole phosphate synthesis | ATP + L-Cysteine + 1-deoxy-D-xylulose 5-phosphate + L-Tyrosine -> 4-Hydroxy-benzyl alcohol + 4-Methyl-5-(2-phosphoethyl)-thiazole + L-Alanine + AMP + CO2 + H2O + Diphosphate | cytosol | - | - | -
O-succinylbenzoate-CoA ligase | ATP + CoA + H+ + O-Succinylbenzoate -> AMP + Diphosphate + O-Succinylbenzoyl-CoA | cytosol | - | - | -